Exopolysaccharide biosynthesis - Helicobacter pylori Rif2
KEGG pathway hei00543
Organism: Helicobacter pylori Rif2 (Prokaryotes > Bacteria > Campylobacterota > Helicobacter)
Genes are placed on KEGG's reference pathway by orthology. The organism may not use every step.
Only part of this genome's gene assignments is listed here.
Class: Metabolism > Glycan biosynthesis and metabolism

Genes
C730_06270: serine acetyltransferase [K00640; EC 2.3.1.30]
C730_04390: alginate O-acetylation protein (algI) [K19294]
